AGORA 1.03 Enterococcus avium ATCC 14025, a genome-scale metabolic model of Enterococcus avium ATCC 14025: subsystems with one or two reactions

Benzoate degradation
- 2-Hydroxymuconate ⇌ 4-Oxalocrotonate in the cytosol. 4-oxalocrotonate tautomerase, encoded by g.29873.CDS.2156.
- 2-Carboxy-2,5-dihydro-5-oxofuran-2-acetate + H+ → 5-Oxo-4,5-dihydrofuran-2-acetate + CO2 in the cytosol. 4-carboxymuconolactone decarboxylase (EC 4.1.1.44), encoded by g.29873.CDS.660 or g.29873.CDS.1150.

Methane metabolism
- D-arabino-6-Phospho-hex-3-ulose ⇌ D-Fructose 6-phosphate in the cytosol. 6-phospho-3-hexuloisomerase, encoded by g.29873.CDS.2723 or g.29873.CDS.493.

Phosphonate and phosphinate metabolism
- (2-Aminoethyl)phosphonate + pyruvate → L-alanine + Phosphonoacetaldehyde in the cytosol. 2 aminoethylphosphonate pyruvate transaminase, encoded by g.29873.CDS.4031.

Biotin metabolism
- Biotinyl-5-AMP + Diphosphate → ATP + Biotin + H+ in the cytosol. biotin-[acetyl-CoA-carboxylase] ligase, irreversible, encoded by g.29873.CDS.4326.
- Holocarboxylase (biotin covalent bound to Lys residue of apoC) + ATP + Bicarbonate → ADP + Carboxybiotin-carboxyl-carrier protein + H+ + phosphate in the cytosol. biotin-carboxyl-carrier-protein:carbon-dioxide ligase (ADP-forming), encoded by g.29873.CDS.2826 and g.29873.CDS.4326 and g.29873.CDS.2588 and g.29873.CDS.4326.

Others
- Choline → acetaldehyde + trimethylamine in the cytosol. Choline-TMA lyase, no gene assigned.
- H2O + Peptide-L-methionine + Oxidized thioredoxin ⇌ Peptide-L-methionine (R)-S-oxide + Reduced thioredoxin in the cytosol. Peptide-methionine thioredoxin-disulfide S-oxidoreductase, encoded by g.29873.CDS.4003.

Nucleotide sugar metabolism
- dTTP + D-Glucose 1-phosphate + H+ → dTDP-glucose(2-) + Diphosphate in the cytosol. Glucose-1-Phosphate Thymidylyltransferase (EC 2.7.7.24), encoded by g.29873.CDS.2073.
- dTDP-glucose(2-) → dTDP-4-dehydro-6-deoxy-alpha-D-glucose(2-) + H2O in the cytosol. DTDPglucose 4, 6-Dehydratase (EC 4.2.1.46), encoded by g.29873.CDS.2610 or g.29873.CDS.2757.

Ascorbate and aldarate metabolism
- D-Galactarate → 5-Dehydro-4-deoxy-D-glucarate + H2O in the cytosol. galactarate dehydratase (EC 4.2.1.42), encoded by g.29873.CDS.2610 or g.29873.CDS.2757.

tRNA Charging
- ATP + L-glutamate(1-) + tRNA (Glu) → AMP + L-Glutamyl-tRNA(Glu) + Diphosphate in the cytosol. Glutamyl-tRNA synthetase (EC 6.1.1, 6.1.1.17, 6.1.1.24), encoded by g.29873.CDS.383 or g.29873.CDS.4183.

Biosynthesis of siderophore group nonribosomal peptides
- H2O + Isochorismate → 2,3-Dihydro-2,3-dihydroxybenzoate + pyruvate in the cytosol. isochorismatase (EC 3.3.2.1), encoded by g.29873.CDS.216.

Lipopolysaccharide biosynthesis
- CTP + 3-Deoxy-D-manno-2-octulosonate → CMP-3-deoxy-D-manno-octulosonate + Diphosphate in the cytosol. 3-deoxy-manno-octulosonate cytidylyltransferase (EC 2.7.7.38), encoded by g.29873.CDS.2341.
- dTDP-4-dehydro-6-deoxy-L-mannose(2-) + H+ + NADPH ⇌ dTDP-L-rhamnose + NADP+ in the cytosol. dTDP-4-dehydrorhamnose reductase, reversible, encoded by (g.29873.CDS.3903 or g.29873.CDS.1233 or g.29873.CDS.2082) or (g.29873.CDS.3903 or g.29873.CDS.2082 or g.29873.CDS.1233).

O-Glycan degradation
- GT1b + H2O → N-acetylneuraminate + GD1b in the cytosol. Sialidase, Cytosol (Neu2), encoded by g.29873.CDS.339 or g.29873.CDS.3017 or g.29873.CDS.1239 or g.29873.CDS.319 or g.29873.CDS.900 or g.29873.CDS.2486 or g.29873.CDS.268.

Aminophosphonate metabolism
- H2O + Phosphonoacetaldehyde → acetaldehyde + phosphate in the cytosol. phosphonoacetaldehyde hydrolase, encoded by g.29873.CDS.4116.

Oxidative phosphorylation
- H2O + Diphosphate → H+ + 2 phosphate in the cytosol. Inorganic Diphosphatase (EC 3.6.1.1), encoded by g.29873.CDS.4426.

Miscellaneous
- H2O + triphosphate(5-) → H+ + phosphate + Diphosphate in the cytosol. Inorganic Triphosphatase (EC 3.6.1.25), no gene assigned.

Plant polysaccharide degradation
- H2O + Raffinose → D-Fructose + Melibiose in the cytosol. raffinose hydrolyzing enzyme (EC 3.2.1.26), encoded by g.29873.CDS.1917 or g.29873.CDS.4146 or g.29873.CDS.1786 or g.29873.CDS.2227.
- H2O + Sucrose → D-Fructose + D-glucose in the cytosol. sucrose hydrolyzing enzyme (EC 2.4.1.10, 2.4.1.4, 2.4.1.9), encoded by g.29873.CDS.587.

Vitamin A metabolism
- NAD+ + All-trans-Retinol ⇌ H+ + NADH + All-trans-Retinal in the cytosol. Retinol Dehydrogenase (All-Trans) (EC 1.1.1.1, 1.1.1.105), encoded by g.29873.CDS.977 or g.29873.CDS.1277 or g.29873.CDS.771 or g.29873.CDS.1716 or g.29873.CDS.3077 or g.29873.CDS.1685 or g.29873.CDS.159 or g.29873.CDS.1421 or g.29873.CDS.3938.

Lipoate metabolism
- ATP + Lipoate ⇌ lipoyl-AMP(1-) + Diphosphate in the cytosol. RE1944 (EC 2.7.7.63, 6.3.1.20), encoded by g.29873.CDS.3003 or g.29873.CDS.2238.

Carbon fixation in photosynthetic organisms
- H2O + Sedoheptulose 1,7-bisphosphate → phosphate + Sedoheptulose 7-phosphate in the cytosol. Sedoheptulose 1,7-bisphosphate 1-phosphohydrolase, encoded by g.29873.CDS.2093.

ROS detoxification
- 2 H+ + 2 superoxide → Hydrogen peroxide + O2 in the cytosol. Superoxide Dismutase (EC 1.15.1.1), encoded by g.29873.CDS.2524.
- Hydrogen peroxide + Reduced thioredoxin → 2 H2O + Oxidized thioredoxin in the cytosol. hydrogen peroxide reductase (thioredoxin) (EC 1.11.1.15, 1.11.1.16), encoded by g.29873.CDS.1119 or g.29873.CDS.4254 or g.29873.CDS.3282.

Sulfur metabolism
- H+ + NADPH + Oxidized thioredoxin ⇌ NADP+ + Reduced thioredoxin in the cytosol. Thioredoxin reductase (EC 1.8.1.9), encoded by g.29873.CDS.885 or g.29873.CDS.3660 or g.29873.CDS.1779 or g.29873.CDS.4036.
- 2 Reduced glutathione + thiosulfate(2-) ⇌ Oxidized glutathione + Hydrogen sulfide + Sulfite in the cytosol. Thiosulfate thiol sulfurtransferase, encoded by g.29873.CDS.3429 or g.29873.CDS.3123 or g.29873.CDS.211.

CoA catabolism
- N-[(R)-pantothenoyl]-L-cysteinate + ATP ⇌ N-((R)-4-Phosphopantothenoyl)-L-cysteine + ADP + H+ in the cytosol. ATP:Pantothenate 4-Phosphotransferase (EC 2.7.1.33), encoded by g.29873.CDS.4217.

Bile acid synthesis
- NAD+ + 5beta-cholestane-3alpha,7alpha,26-triol ⇌ H+ + NADH + 3alpha,7alpha-dihydroxy-5beta-cholestan-26-al in the cytosol. Alcohol Dehydrogenase Bile Acid Biosynthesis, encoded by g.29873.CDS.1277 or g.29873.CDS.771 or g.29873.CDS.977 or g.29873.CDS.3077 or g.29873.CDS.1716 or g.29873.CDS.1685 or g.29873.CDS.159 or g.29873.CDS.1421 or g.29873.CDS.3938.